One subsystem of AGORA2 Anaerotruncus sp G3 2012, a genome-scale metabolic model of Anaerotruncus sp G3 2012, version 2.01: 4 reactions and 3 genes.

- Dimethylallyl diphosphate + Isopentenyl diphosphate → Geranyl diphosphate + Diphosphate in the cytosol. Dimethylallyltranstransferase (EC 2.5.1.1), encoded by C814_RS14915 and unknown genes.
- Geranyl diphosphate + Isopentenyl diphosphate → Farnesyl diphosphate + Diphosphate in the cytosol. Geranyltranstransferase (EC 2.5.1.10), encoded by C814_RS14915 and unknown genes.
- Farnesyl diphosphate + Isopentenyl diphosphate → 2-trans,6-trans,10-trans-geranylgeranyl diphosphate(3-) + Diphosphate in the cytosol. Farnesyltranstransferase (EC 2.5.1.29), encoded by C814_RS09270.
- Farnesyl diphosphate + Isopentenyl diphosphate → Diphosphate + trans,trans,cis-Geranylgeranyl diphosphate in the cytosol. Farnesyltranstransferase (Trans, Trans, Cis-Geranylgeranyl Diphosphate-Generating) (EC 2.5.1.-), encoded by C814_RS15225.

Genes: C814_RS14915, C814_RS09270, C814_RS15225

Subsystem: Cholesterol metabolism